1504822.0 (lanl/friendlyNets), a genome-scale metabolic model of bacterium OL-1: subsystems with one or two reactions
The model file names no subsystems; reactions are grouped by the subsystem or pathway that their identifiers have in BiGG, VMH, KEGG or MetaCyc, so a group may be only a fragment of its pathway.

1. diphosphate phosphohydrolase, EC 3.6.1.1
   H2O + PPi -> 2 Phosphate + H+  (cytosol)
   Genes: MDA1353974.1 or MDA1354396.1
Subsystem: (aminomethyl)phosphonate degradation

1. sn-Glycerol-3-phosphate:NADP+ 2-oxidoreductase, EC 1.1.1.94
   NADP + Glycerol-3-phosphate <-> NADPH + H+ + Glycerone-phosphate  (cytosol)
   Genes: MDA1353155.1
2. sn-Glycerol-3-phosphate:NAD+ 2-oxidoreductase, EC 1.1.1.8, 1.1.1.94
   NAD + Glycerol-3-phosphate <-> NADH + H+ + Glycerone-phosphate  (cytosol)
   Genes: MDA1353155.1
Subsystem: Glycerophospholipid metabolism

1. L-Aspartate-4-semialdehyde hydro-lyase (adding pyruvate and cyclizing), EC 4.2.1.52
   L-Aspartate4-semialdehyde + Pyruvate -> Dihydrodipicolinate + 2 H2O + H+  (cytosol)
   Genes: MDA1353152.1
Subsystem: L-lysine biosynthesis I

1. Sedoheptulose 1,7-bisphosphate D-glyceraldehyde-3-phosphate-lyase, EC 4.1.2.-, 4.1.2.13
   Sedoheptulose 1,7-bisphosphate <-> D-Erythrose4-phosphate + Glycerone-phosphate  (cytosol)
   Genes: MDA1353412.1
2. D-Fructose 6-phosphate:D-glyceraldehyde-3-phosphate glycolaldehyde transferase, EC 2.2.1.1
   D-fructose-6-phosphate + Glyceraldehyde3-phosphate <-> D-Xylulose5-phosphate + D-Erythrose4-phosphate  (cytosol)
   Genes: MDA1353386.1
Subsystem: Carbon fixation in photosynthetic organisms

1. 3-phosphonopyruvate carboxy-lyase, EC 4.1.1.82
   3-Phosphonopyruvate + 2 H+ -> Phosphonoacetaldehyde + CO2  (cytosol)
   Genes: MDA1353798.1
Subsystem: Phosphonate and phosphinate metabolism

1. UTP:alpha-D-glucose-1-phosphate uridylyltransferase, EC 2.7.7.9
   UTP + Glucose-1-phosphate -> UDP-glucose + PPi  (cytosol)
   Genes: MDA1353313.1
Subsystem: Pentose and glucuronate interconversions

1. ATP:lipoate adenylyltransferase, EC 2.7.7.63
   Lipoate + ATP -> Lipoyl-AMP + PPi  (cytosol)
   Genes: MDA1353706.1
2. ATP:lipoate adenylyltransferase, EC 2.7.7.63
   (R)-Lipoic acid + ATP -> PPi + Lipoyl-AMP  (cytosol)
   Genes: MDA1353706.1
Subsystem: Lipoic acid metabolism

1. Superoxide:superoxide oxidoreductase, EC 1.15.1.1
   O2 + H2O2 -> 2 O2- + 2 H+  (cytosol)
   Genes: MDA1354130.1 or MDA1354369.1
Subsystem: superoxide radicals degradation

1. UDPglucose 4-epimerase, EC 5.1.3.2
   UDP-glucose <-> UDP-galactose  (cytosol)
   Genes: MDA1352887.1 or MDA1354601.1 or MDA1353521.1 or MDA1354161.1 or MDA1354046.1
Subsystem: Galactose metabolism

1. L-Proline:tRNA(Pro) ligase (AMP-forming), EC 6.1.1.15
   tRNA(Pro) + ATP + L-Proline -> L-Prolyl-tRNA(Pro) + PPi + AMP + 2 H+  (cytosol)
   Genes: MDA1353217.1
Subsystem: Aminoacyl-tRNA biosynthesis

1. Farnesyl diphosphate:Isopentenyl diphosphate farnesyl cistransferase, EC 2.5.1.-
   Farnesyldiphosphate + Isopentenyldiphosphate -> trans,trans,cis-Geranylgeranyl diphosphate + PPi + H+  (cytosol)
   Genes: MDA1353147.1
Subsystem: rubber biosynthesis

1. D-Fructose 1-phosphate D-glyceraldehyde-3-phosphate-lyase, EC 4.1.2.13
   D-fructose-1-phosphate <-> D-Glyceraldehyde + Glycerone-phosphate  (cytosol)
   Genes: MDA1353412.1
2. D-Mannose 6-phosphate 1,6-phosphomutase, EC 5.4.2.8
   D-mannose-6-phosphate <-> D-Mannose1-phosphate  (cytosol)
   Genes: MDA1354319.1
Subsystem: Fructose and mannose metabolism

1. F(1)-ATPase, EC 3.6.3.14, 7.1.2.2
   ADP [cytosol] + Phosphate [cytosol] + 4 H+ [extracellular space] <-> H2O [cytosol] + ATP [cytosol] + 3 H+ [cytosol]
   Genes: MDA1354480.1 or MDA1354478.1 or (MDA1352841.1 and MDA1352840.1)
Subsystem: ATP biosynthesis

1. S-adenosyl-L-methionine:uroporphyrinogen-III C-methyltransferase, EC 2.1.1.107
   UroporphyrinogenIII + S-Adenosyl-L-methionine <-> Precorrin 1 + S-Adenosyl-homocysteine + H+  (cytosol)
   Genes: MDA1353100.1
2. S-adenosyl-L-methionine:precorrin-1 C-methyltransferase, EC 2.1.1.107
   S-Adenosyl-L-methionine + Precorrin 1 <-> Precorrin 2 + S-Adenosyl-homocysteine  (cytosol)
   Genes: MDA1353100.1
Subsystem: adenosylcobalamin biosynthesis II (aerobic)

1. alanine racemase, EC 5.1.1.1
   L-Alanine <-> D-Alanine  (cytosol)
   Genes: MDA1353036.1
2. D-AlanineD-Alanine ligase (ADP-forming), EC 6.3.2.4
   ATP + 2 D-Alanine -> ADP + Phosphate + H+ + Ala-Ala  (cytosol)
   Genes: MDA1353267.1
Subsystem: D-Alanine metabolism

1. Propionyladenylate:CoA propionyltransferase, EC 6.2.1.1, 6.2.1.17
   Propionyladenylate + CoA -> Propionyl-CoA + AMP + H+  (cytosol)
   Genes: MDA1354344.1
Subsystem: Propanoate metabolism

1. Acetoacetate:CoA ligase (AMP-forming), EC 6.2.1.16
   Acetoacetate + ATP + CoA -> PPi + AMP + H+ + Acetoacetyl-CoA  (cytosol)
   Genes: MDA1353175.1
Subsystem: Butanoate metabolism

1. CTP:alpha-D-glucose-1-phosphate cytidylyltransferase, EC 2.7.7.33
   CTP + Glucose-1-phosphate -> PPi + CDP-glucose  (cytosol)
   Genes: MDA1353861.1
Subsystem: Starch and sucrose metabolism

1. dihydronicotinamide adenine dinucleotide-coenzyme Q reductase, EC 1.6.5.2, 1.6.5.3, 1.6.5.9
   NADH + H+ + Ubiquinone-8 -> NAD + Ubiquinol-8  (cytosol)
   Genes: MDA1354221.1 or MDA1354019.1
2. fumarate reductase complex (i.e. FRD, involved in anaerobic respiration, repressed in aerobic respiration), EC 1.3.5.1, 1.3.99.1
   Succinate + Ubiquinone-8 <-> Fumarate + Ubiquinol-8  (cytosol)
   Genes: MDA1354088.1 or MDA1354089.1
Subsystem: aerobic respiration I (cytochrome c)

1. geranylgeranyl-diphosphate:isopentenyl-diphosphate transtransferase, EC 2.5.1.81
   Geranylgeranyl diphosphate + Isopentenyldiphosphate -> pendp + PPi + H+  (cytosol)
   Genes: MDA1354343.1
Subsystem: ophiobolin F biosynthesis

1. adenosine 3',5'-bisphosphate,sulfite:oxidized-thioredoxin oxidoreductase (3'-phosphoadenosine-5'-phosphosulfate -forming), EC 1.8.4.8
   3-phosphoadenylylsulfate + trdrd -> Adenosine 3-5-bisphosphate + H+ + Sulfite + trdox  (cytosol)
   Genes: MDA1353556.1 or MDA1353286.1
2. hydrogen-sulfide:flavocytochrome c oxidoreductase, EC 1.8.2.3
   2 Cytochrome c3+ + H2S -> S + H+ + 2 Cytochrome c2+  (cytosol)
Subsystem: Sulfur metabolism

1. (S)-Malate:NADP+ oxidoreductase(oxaloacetate-decarboxylating), EC 1.1.1.40
   NADP + L-Malate -> NADPH + CO2 + Pyruvate  (cytosol)
   Genes: MDA1353885.1
2. (R)-S-Lactoylglutathione methylglyoxal-lyase (isomerizing), EC 4.4.1.5
   (R)-S-Lactoylglutathione <-> 2-Oxopropanal + GSH  (cytosol)
   Genes: MDA1353359.1
Subsystem: Pyruvate metabolism

1. UDP-N-acetyl-D-glucosamine:undecaprenyl-phosphate N-acetyl-D-glucosamine phosphotransferase, EC 2.7.8.33
   UDP-N-acetylglucosamine + Undecaprenylphosphate <-> Undecaprenyl diphospho N-acetyl-glucosamine + UMP  (cytosol)
   Genes: MDA1353450.1
Subsystem: enterobacterial common antigen biosynthesis

1. ATP:glycerol 3-phosphotransferase, EC 2.7.1.30
   Glycerol + ATP -> ADP + H+ + Glycerol-3-phosphate  (cytosol)
   Genes: MDA1353670.1
Subsystem: Glycerolipid metabolism

1. acyl-coenzyme A ligase, EC 6.2.1.3
   ATP + CoA + ocdca -> PPi + AMP + H+ + strcoa  (cytosol)
   Genes: MDA1353175.1
2. acyl-coenzyme A ligase, EC 6.2.1.3
   Myristic acid + ATP + CoA -> PPi + AMP + H+ + Myristoyl-CoA  (cytosol)
   Genes: MDA1353175.1
Subsystem: long-chain fatty acid activation

1. acyl-[acyl-carrier-protein] synthetase  (n-C10:0), EC 6.2.1.20
   Decanoate + ATP + ACP -> PPi + AMP + H+ + Decanoyl-ACP  (cytosol)
   Genes: MDA1354304.1 or MDA1352849.1
Subsystem: 9-decynoate biosynthesis

1. L-aspartate 1-carboxy-lyase (beta-alanine-forming), EC 4.1.1.11, 4.1.1.15
   L-Aspartate + H+ -> CO2 + beta-Alanine  (cytosol)
2. (R)-Pantoate:beta-alanine ligase (AMP-forming), EC 6.3.2.1
   beta-Alanine + Pantoate + ATP -> PAN + PPi + AMP + 2 H+  (cytosol)
   Genes: MDA1353697.1
Subsystem: beta-Alanine metabolism

1. L-alanyl-gamma-glutamate epimerase, EC 5.1.1.-, 5.1.1.20
   L-alanine-D-glutamate <-> L-alanine-L-glutamate  (cytosol)
   Genes: MDA1354201.1
Subsystem: muropeptide degradation

1. thiamin phosphate synthase, EC 2.5.1.3
   (2R,5Z)-4-methyl-5-[2-(phosphonatooxy)ethylidene]-2,5-dihydro-1,3-thiazole-2-carboxylate + 2 H+ + 4-Amino-2-methyl-5-diphosphomethylpyrimidine -> CO2 + PPi + Thiamine phosphate  (cytosol)
   Genes: MDA1354297.1
Subsystem: thiamine diphosphate biosynthesis I (E. coli)

1. adenylyltransferase and sulfurtransferase MOCS3, EC 2.7.7.80
   Carboxyadenylated-MPT-synthases + PPi -> MPT-Synthases + ATP  (cytosol)
   Genes: MDA1353771.1
Subsystem: molybdenum cofactor biosynthesis

1. L-lysine:8-amino-7-oxononanoate aminotransferase, EC 2.6.1.105
   L-Lysine + 8-Amino-7-oxononanoate <-> Allysine + 7-8-Diaminononanoate  (cytosol)
   Genes: MDA1353260.1
Subsystem: biotin biosynthesis II

1. rxn42709_c0, EC 4.1.99.19
   NADPH + S-Adenosyl-L-methionine + L-Tyrosine <-> p-Cresol + 5'-Deoxyadenosine + Iminoglycine + NADP + L-Methionine  (cytosol)
   Genes: MDA1353547.1
Subsystem: thiazole biosynthesis I (facultative anaerobic bacteria)

1. ATP:[ThiS] adenylyltransferase, EC 2.7.7.73, 2.7.7.M15
   Adenylated-ThiS-Proteins + PPi -> C-terminal Gly-Gly residue + ATP  (cytosol)
   Genes: MDA1353561.1
Subsystem: thiazole biosynthesis II (aerobic bacteria)

1. pyruvate:NAD+ 2-oxidoreductase (CoA-acetylating), EC 1.2.1.-, 1.2.1.M10, 1.2.4.1
   NAD + CoA + Pyruvate -> NADH + CO2 + Acetyl-CoA  (cytosol)
   Genes: MDA1353802.1 or MDA1353801.1 or MDA1353803.1
Subsystem: pyruvate fermentation to acetate and lactate I

1. rxn43581_c0, EC 1.17.7.3
   Oxidized-flavodoxins + H2O + 1-Hydroxy-2-methyl-2-butenyl 4-diphosphate <-> Reduced-flavodoxins + 2 H+ + 2-C-methyl-D-erythritol2-4-cyclodiphosphate  (cytosol)
   Genes: MDA1353543.1
Subsystem: methylerythritol phosphate pathway I

1. carbamate hydro-lyase, EC 3.5.1.110, 4.2.1.104
   Carbamate + 2 H+ -> CO2 + NH3  (cytosol)
Subsystem: Nitrogen metabolism

1. 6-Amino-2-oxohexanoate cyclation
   2-Oxo-6-aminocaproate -> delta1-Piperideine-2-carboxylate + H2O + H+  (cytosol)
Subsystem: Lysine degradation

1. rxn02989
   2-Amino-3-carboxymuconate semialdehyde -> H2O + Quinolinate  (cytosol)
Subsystem: Tryptophan metabolism

1. RXN-8243
   H2O2 + 2-Oxo-6-aminocaproate -> 5-Aminopentanoate + H2O + CO2  (cytosol)
Subsystem: L-lysine degradation VII

1. D-arabinose-5-phosphate aldose-ketose-isomerase, EC 5.3.1.13
   D-Ribulose5-phosphate -> D-Arabinose5-phosphate  (cytosol)
Subsystem: superpathway of (Kdo)2-lipid A biosynthesis

1. heptosyltransferase I (LPS core synthesis), EC 2.4.-.-
   kdo2-lipid a + 3 H+ + ADP-L-glycero-D-manno-heptose -> heptosyl-kdo2-lipidA + ADP  (cytosol)
2. heptosyltransferase II (LPS core synthesis), EC 2.-.-.-
   ADP-L-glycero-D-manno-heptose + heptosyl-kdo2-lipidA -> ADP + heptosyl-heptosyl-kdo2-lipidA  (cytosol)
Subsystem: Lipid A-core biosynthesis (E. coli K-12)

1. UDPglucose:D-glucose-6-phosphate 1-alpha-D-glucosyltransferase, EC 2.4.1.15
   UDP-glucose + D-glucose-6-phosphate -> UDP + Trehalose 6-phosphate  (cytosol)
Subsystem: trehalose biosynthesis I

1. pyridoxal 5'-phosphate synthase (glutamine hydrolyzing), EC 4.3.3.6
   L-Glutamine + ribose-5-phosphate + Glyceraldehyde3-phosphate -> 3 H2O + Phosphate + Pyridoxal phosphate + L-Glutamate + H+  (cytosol)
Subsystem: pyridoxal 5'-phosphate biosynthesis II

1. acetoacetyl-[acyl-carrier protein] reductase, EC 1.1.1.100
   NADPH + H+ + Acetoacetyl-ACP -> Beta-3-hydroxybutyryl-ACPs + NADP  (cytosol)
Subsystem: superpathway of fatty acid biosynthesis II (plant)

1. beta-hydroxybutyryl acyl carrier protein dehydrase, EC 4.2.1.58
   Beta-3-hydroxybutyryl-ACPs -> Crotonyl-ACPs + H2O  (cytosol)
Subsystem: fatty acid elongation -- saturated

1. Crotonyl-[acyl-carrier protein] reductase (NADP), EC 1.3.1.39
   NADPH + H+ + Crotonyl-ACPs -> NADP + Butyryl-ACP  (cytosol)
Subsystem: palmitate biosynthesis I (animals and fungi)

1. rxn45106_c0, EC 2.6.1.58
   Pyruvate + L-Histidine -> L-Alanine  (cytosol)
Subsystem: L-histidine degradation V

1. phosphate:oxaloacetate carboxy-lyase (phosphorylating), EC 4.1.1.31
   Phosphate + Oxaloacetate -> Phosphoenolpyruvate + H2CO3  (cytosol)
Subsystem: mixed acid fermentation

1. S-sulfanylglutathione:oxygen oxidoreductase
   S-Sulfanylglutathione + O2 -> (2S)-2-azaniumyl-5-{[(2R)-1-[(carboxylatomethyl)amino]-1-oxo-3-(sulfinatosulfanyl)propan-2-yl]amino}-5-oxopentanoate + H+  (cytosol)
2. rxn41401_c0
   H2O + (2S)-2-azaniumyl-5-{[(2R)-1-[(carboxylatomethyl)amino]-1-oxo-3-(sulfinatosulfanyl)propan-2-yl]amino}-5-oxopentanoate -> GSH + Sulfite  (cytosol)
Subsystem: sulfide oxidation III (persulfide dioxygenase)

1. R08677, EC 1.13.11.18
   GSH + S -> S-Sulfanylglutathione  (cytosol)
Subsystem: sulfur oxidation II (Fe+3-dependent)